Flavin Biosynthesis (SMP0460748)

Organism: Escherichia coli (strain 55989 / EAEC)
Category: Metabolite Pathway / Metabolic
Propagated by homology from SMP0001985

Description
The process of flavin biosynthesis starts with GTP being metabolized by interacting with 3 molecules of water through a GTP cyclohydrolase resulting in a release of formic acid, a pyrophosphate, two hydrog ions and 2,5-diamino-6-(5-phospho-D-ribosylamino)pyrimidin-4(3H)-one or 2,5-Diamino-6-hydroxy-4-(5-phosphoribosylamino)pyrimidine. Either of these compounds interacts with a water molecule and a hydrogen ion through a fused diaminohydroxyphosphoribosylaminopyrimidine deaminase / 5-amino-6-(5-phosphoribosylamino)uracil reductase resulting in an ammonium and 5-amino-6-(5-phospho-D-ribosylamino)uracil. This compound then interacts with a hydrogen ion through a NADPH dependent fused diaminohydroxyphosphoribosylaminopyrimidine deaminase / 5-amino-6-(5-phosphoribosylamino)uracil reductase resulting in the release of a NADP and a 5-amino-6-(5-phospho-D-ribitylamino)uracil. This compound then interacts with a water molecule through a 5-amino-6-(5-phospho-D-ribitylamino)uracil phosphatase resulting in a release of a phosphate, and a 5-amino-6-(D-ribitylamino)uracil. D-ribulose 5-phosphate interacts with a3,4-dihydroxy-2-butanone 4-phosphate synthase resulting in the release of formic acid, a hydrogen ion and 1-deoxy-L-glycero-tetrulose 4-phosphate. A 5-amino-6-(D-ribitylamino)uracil and 1-deoxy-L-glycero-tetrulose 4-phosphate interact through a 6,7-dimethyl-8-ribityllumazine synthase resulting in the release of 2 water molecules, a phosphate, a hydrogen ion and a 6,7-dimethyl-8-(1-D-ribityl)lumazine. The latter compound then interacts with a hydrogen ion through a riboflavin synthase resulting in the release of a riboflavin and a 5-amino-6-(d-ribitylamino)uracil. The riboflavin is then phosphorylated through an ATP dependent riboflavin kinase resulting in the release of a ADP, a hydrogen ion and a FLAVIN MONONUCLEOTIDE. The flavin mononucleotide interad with a hydrogen ion and an ATP through the riboflavin kinase resulting in the release of a pyrophosphate and Flavin Adenine dinucleotide. This compound is then exported into the periplasm through a FMN/FAD exporter.